Selenocompound metabolism in Firmicutes bacterium CAG:882 (metagenomic species pangenome msp_0387)
Subsystem of Gut microbiome atlas model msp_0387, a genome-scale metabolic model of Firmicutes bacterium CAG:882 (metagenomic species pangenome msp_0387). It holds 5 reactions.
The model file names no subsystems; reactions are grouped by the subsystem or pathway that their identifiers have in BiGG, VMH, KEGG or MetaCyc, so a group may be only a fragment of its pathway.

1. Selenomethionine methanethiol-lyase (deaminating), EC 4.4.1.11
   H2O + Selenomethionine ⇌ NH3 + 2-Oxobutyrate + Methaneselenol  (cytosol)

2. O-Succinyl-L-homoserine succinate-lyase (adding cysteine), EC 2.5.1.48
   Selenocysteine + O-Succinylhomoserine ⇌ Succinate + H+ + Selenocystathionine  (cytosol)

3. Selenocystathionine L-homocysteine-lyase (deaminating), EC 4.4.1.8
   H2O + Selenocystathionine → NH3 + Pyruvate + Selenohomocysteine  (cytosol)

4. O-Phosphorylhomoserine succinate-lyase (adding cysteine), EC 2.5.1.48
   Selenocysteine + O-Phosphorylhomoserine ⇌ Phosphate + H+ + Selenocystathionine  (cytosol)

5. Hydrogen selenide:NADP+ oxidoreductase, EC 1.8.1.-
   3 NADPH + 3 H+ + Selenite → 3 H2O + 3 NADP + Selenide  (cytosol)